AGORA2 Escherichia coli TA007: Citric acid cycle
Organism: Escherichia coli TA007
25 reactions and 31 genes.

1. aconitase (half-reaction A, Citrate hydro-lyase), EC 4.2.1.3
   Citrate ⇌ cis-Aconitate + Water  (cytosol)
   Genes: ERHG_RS21095 and ERHG_RS21095

2. aconitase (half-reaction B, Isocitrate hydro-lyase), EC 4.2.1.3
   cis-Aconitate + Water ⇌ Isocitrate  (cytosol)
   Genes: ERHG_RS21095 and ERHG_RS21095

3. isocitrate dehydrogenase NAD irreversible
   Isocitrate + Nicotinamide adenine dinucleotide → 2-Oxoglutarate + Carbon dioxide + Nicotinamide adenine dinucleotide - reduced  (cytosol)

4. 2-oxoglutarate dehydrogenase, EC 1.2.4.2
   2-Oxoglutarate + proton + Thiamine diphosphate → 3-Carboxy-1-hydroxypropyl-ThPP + Carbon dioxide  (cytosol)
   Genes: 656429.3.2085_11.peg or 656429.3.2086_12.peg or 656429.3.3416_13.peg

5. 3-Carboxy-1-hydroxypropyl-ThPP:lipoamide, EC 1.2.4.2
   3-Carboxy-1-hydroxypropyl-ThPP + lipoamide ⇌ S-Succinyldihydrolipoamide + Thiamine diphosphate  (cytosol)
   Genes: 656429.3.2085_11.peg or 656429.3.2086_12.peg or 656429.3.3416_13.peg

6. Isocitrate Dehydrogenase (NADP), EC 1.1.1.42
   Isocitrate + Nicotinamide adenine dinucleotide phosphate → 2-Oxoglutarate + Carbon dioxide + Nicotinamide adenine dinucleotide phosphate - reduced  (cytosol)
   Genes: 656429.3.677_7.peg

7. Isocitrate lyase, EC 4.1.3.1
   Isocitrate → glyoxylate + Succinate  (cytosol)
   Genes: 656429.3.4382_41.peg

8. succinate dehydrogenase
   Flavin adenine dinucleotide oxidized + Succinate → Flavin adenine dinucleotide reduced + Fumarate  (cytosol)

9. fumarate reductase, EC 1.3.99.1
   Fumarate + Menaquinol 8 → Menaquinone 8 + Succinate  (cytosol)
   Genes: 656429.3.3639_24.peg or 656429.3.3640_26.peg

10. Malate dehydrogenase (menaquinone 8 as acceptor), EC 1.1.5.4
   L-malate + Menaquinone 8 → Menaquinol 8 + Oxaloacetate  (cytosol)
   Genes: 656429.3.1061_40.peg

11. Malate Dehydrogenase, EC 1.1.1.299, 1.1.1.37
   L-malate + Nicotinamide adenine dinucleotide ⇌ proton + Nicotinamide adenine dinucleotide - reduced + Oxaloacetate  (cytosol)
   Genes: 656429.3.3811_38.peg

12. Oxaloacetate synthase, reversible, EC 2.3.3.1, 2.3.3.3, 4.1.3.7
   Citrate + Coenzyme A + proton ⇌ Acetyl-CoA + Water + Oxaloacetate  (cytosol)
   Genes: 656429.3.2079.peg

13. phosphoenolpyruvate carboxykinase, EC 4.1.1.49
   ATP + Oxaloacetate → ADP + Carbon dioxide + Phosphoenolpyruvate  (cytosol)

14. succinate dehydrogenase (irreversible) (menaquinone8)
   Menaquinone 8 + Succinate → Fumarate + Menaquinol 8  (cytosol)
   Genes: 656429.3.2080_29.peg or 656429.3.2081_33.peg

15. fumarate reductase, EC 1.3.99.1
   2-Demethylmenaquinol 8 + Fumarate → 2-Demethylmenaquinone 8 + Succinate  (cytosol)
   Genes: 656429.3.3639_24.peg or 656429.3.3640_26.peg

16. succinate dehydrogenase (irreversible), EC 1.3.5.2
   Ubiquinone-8 + Succinate → Fumarate + Ubiquinol-8  (cytosol)
   Genes: 656429.3.2080_29.peg or 656429.3.2081_33.peg

17. fumarate reductase, EC 1.3.99.1
   Fumarate + Ubiquinol-8 → Ubiquinone-8 + Succinate  (cytosol)

18. succinyl-CoA synthetase (ADP-forming), EC 6.2.1.5
   ATP + Coenzyme A + Succinate ⇌ ADP + hydrogenphosphate + Succinyl-CoA  (cytosol)
   Genes: 656429.3.2087_21.peg or 656429.3.2088_20.peg

19. succinyl-CoA:enzyme N6-(dihydrolipoyl)lysine S-succinyltransferase, irreversible
   dihydrolipoamide + Succinyl-CoA → S-Succinyldihydrolipoamide + Coenzyme A  (cytosol)
   Genes: 656429.3.2085_11.peg or 656429.3.2086_12.peg or 656429.3.3416_13.peg

20. Fumarase, EC 4.2.1.2
   Fumarate + Water ⇌ L-malate  (cytosol)
   Genes: 656429.3.193_34.peg or 656429.3.194_36.peg or 656429.3.3654_36.peg or 656429.3.4260_35.peg

21. (S)-Malate:FAD oxidoreductase, irreversible
   Flavin adenine dinucleotide oxidized + L-malate → Flavin adenine dinucleotide reduced + Oxaloacetate  (cytosol)
   Genes: ERHG_RS18805

22. Malate dehydrogenase (ubiquinone 8 as acceptor), EC 1.1.5.4
   L-malate + Ubiquinone-8 → Oxaloacetate + Ubiquinol-8  (cytosol)
   Genes: 656429.3.1061_40.peg

23. malic enzyme (NAD), EC 1.1.1.38
   L-malate + Nicotinamide adenine dinucleotide → Carbon dioxide + Nicotinamide adenine dinucleotide - reduced + Pyruvate  (cytosol)
   Genes: ERHG_RS21885

24. Citrate Lyase, EC 4.1.3.6
   Citrate → Acetate + Oxaloacetate  (cytosol)
   Genes: ERHG_RS14795 or ERHG_RS14800 or ERHG_RS14790

25. succinate dehyrdogenase, EC 1.3.99.1
   Flavin adenine dinucleotide reduced + Ubiquinone-8 ⇌ Flavin adenine dinucleotide oxidized + Ubiquinol-8  (cytosol)
   Genes: ((ERHG_RS07510 or ERHG_RS14350) and (ERHG_RS07515 or ERHG_RS07755 or ERHG_RS14355)) or ERHG_RS14365 or ERHG_RS14360

Genes: 656429.3.2085_11.peg, 656429.3.2086_12.peg, 656429.3.3416_13.peg, ERHG_RS21095, ERHG_RS14795, ERHG_RS14800, ERHG_RS14790, 656429.3.3639_24.peg, 656429.3.3640_26.peg, 656429.3.193_34.peg, 656429.3.194_36.peg, 656429.3.3654_36.peg, 656429.3.4260_35.peg, 656429.3.677_7.peg, 656429.3.4382_41.peg, ERHG_RS18805, 656429.3.3811_38.peg, 656429.3.1061_40.peg, ERHG_RS21885, 656429.3.2079.peg, ERHG_RS07510, ERHG_RS14350, ERHG_RS07515, ERHG_RS07755, ERHG_RS14355, ERHG_RS14365, ERHG_RS14360, 656429.3.2080_29.peg, 656429.3.2081_33.peg, 656429.3.2087_21.peg, 656429.3.2088_20.peg